Glycosaminoglycan degradation in Parabacteroides distasonis (strain ATCC 8503 / DSM 20701 / NCTC 11152)
Subsystem of Path2Models BMID000000140276, a genome-scale metabolic model of Parabacteroides distasonis (strain ATCC 8503 / DSM 20701 / NCTC 11152). It holds 4 reactions and 5 genes.
The model assigns no subsystems; reactions are grouped by the KEGG pathway of their KEGG reaction, so a group may be only a fragment of its pathway. Arrows are two-way because the pipeline did not curate directions.

- H2O + MNXM9283 ⇌ N-Acetylgalactosamine + MNXM9321 in the intracellular. MNXR17586_i (EC 3.2.1.35), encoded by BDI_1142.
- H2O + MNXM7898 ⇌ MNXM9321 + N-Acetylgalactosamine 4-sulfate in the intracellular. MNXR60523_i (EC 3.2.1.35), encoded by BDI_1142.
- H2O + MNXM9280 ⇌ N-acetyl-D-galactosamine + MNXM9325 in the intracellular. R07809_c (EC 3.2.1.52), encoded by BDI_0050 or BDI_0665 or BDI_1272 or BDI_2521.
- H2O + MNXM7904 ⇌ N-acetyl-D-galactosamine + MNXM9325 in the intracellular. R07810_c (EC 3.2.1.52), encoded by BDI_0050 or BDI_0665 or BDI_1272 or BDI_2521.

Genes: BDI_1142, BDI_0050, BDI_0665, BDI_1272, BDI_2521